De Novo Triacylglycerol Biosynthesis TG(14:0/18:2(9Z,12Z)/22:6(4Z,7Z,10Z,13Z,16Z,19Z)) (SMP0064123, PW065133)

Organism: Mus musculus
Category: Metabolite Pathway / Metabolic
Propagated by homology from SMP0016625

Description
A triglyceride (TG, triacylglycerol, TAG, or triacylglyceride) is an ester derived from glycerol and three fatty acids. Triglycerides are the main constituents of body fat in humans and other animals, as well as vegetable fat. They are also present in the blood to enable the bidirectional transference of adipose fat and blood glucose from the liver, and are a major component of human skin oils (Wikipedia). De novo biosynthesis of triglycerides is also known as the phosphatidic acid pathway, and it is mainly associated with the liver and adipose tissue. All membrane-localized enzymes are coloured dark green in the image. First, dihydroxyacetone phosphate (or glycerone phosphate) from glycolysis is used by the cytosolic enzyme glycerol-3-phosphate dehydrogenase [NAD(+)] to synthesize sn-glycerol 3-phosphate. Second, the mitochondrial outer membrane enzyme glycerol-3-phosphate acyltransferase esterifies an acyl-group to the sn-1 position of sn-glycerol 3-phosphate to form 1-acyl-sn-glycerol 3-phosphate (lysophosphatidic acid or LPA). The next three steps are localized to the endoplasmic reticulum membrane. The enzyme 1-acyl-sn-glycerol-3-phosphate acyltransferase converts LPA into phosphatidic acid (1,2-diacyl-sn-glycerol 3-phosphate) by esterifying an acyl-group to the sn-2 position of the glycerol backbone. Next, magnesium-dependent phosphatidate phosphatase catalyzes the conversion of phosphatidic acid into diacylglycerol. Last, the enzyme diacylglycerol O-acyltransferase synthesizes triacylglycerol from diacylglycerol and a fatty acyl-CoA.

Proteins
Diacylglycerol O-acyltransferase 1 (Dgat1, Q9Z2A7); Glycerol-3-phosphate acyltransferase 1, mitochondrial (Gpam, Q61586); Phosphatidate phosphatase LPIN1 (Lpin1, Q91ZP3); 1-acyl-sn-glycerol-3-phosphate acyltransferase beta (Agpat2, Q8K3K7); Glycerol-3-phosphate dehydrogenase [NAD(+)], cytoplasmic (Gpd1, P13707)

Metabolites
Coenzyme A; DG(14:0/18:2(9Z,12Z)/0:0); Dihydroxyacetone phosphate; Docosahexaenoyl-CoA; Glycerol 3-phosphate; Hydrogen Ion; LPA(14:0/0:0); Linoleoyl-CoA; NAD; NADH; PA(14:0/18:2(9Z,12Z)); Phosphate; TG(14:0/18:2(9Z,12Z)/22:6(4Z,7Z,10Z,13Z,16Z,19Z)); Tetradecanoyl-CoA; Water

Reactions
1. NADH + Dihydroxyacetone phosphate + Hydrogen Ion => NAD + Glycerol 3-phosphate; catalysed by Glycerol-3-phosphate dehydrogenase [NAD(+)], cytoplasmic (Gpd1)
2. Tetradecanoyl-CoA + Glycerol 3-phosphate => Coenzyme A + LPA(14:0/0:0); catalysed by Glycerol-3-phosphate acyltransferase 1, mitochondrial (Gpam)
3. Transport: LPA(14:0/0:0) [Mitochondrial Outer Membrane] => LPA(14:0/0:0) [Endoplasmic Reticulum Membrane]
4. Linoleoyl-CoA + LPA(14:0/0:0) => Coenzyme A + PA(14:0/18:2(9Z,12Z)); catalysed by 1-acyl-sn-glycerol-3-phosphate acyltransferase beta (Agpat2)
5. Water + PA(14:0/18:2(9Z,12Z)) => DG(14:0/18:2(9Z,12Z)/0:0) + Phosphate; catalysed by Phosphatidate phosphatase LPIN1 (Lpin1)
6. Docosahexaenoyl-CoA + DG(14:0/18:2(9Z,12Z)/0:0) => Coenzyme A + TG(14:0/18:2(9Z,12Z)/22:6(4Z,7Z,10Z,13Z,16Z,19Z)); catalysed by Diacylglycerol O-acyltransferase 1 (Dgat1)

Linked pathways
Glycolysis via Dihydroxyacetone phosphate

References
PMID 8944226, PMID 3027100, PMID 3755721, PMID 3015943, PMID 11792863, PMID 11138012, PMID 16141072